AGORA2 Clostridium perfringens B str ATCC 3626: Xenobiotics metabolism
Organism: Clostridium perfringens B str ATCC 3626
46 reactions and 32 genes.

1. 5-Amino-4-imidazole carboxylate synthase (AIZLCS)
   5-Aminoimidazole + CO2 <-> 4-Amino-5-imidazolecarboxylic acid + H+  (cytosol)
   Genes: WP_003458563.1 or WP_003458011.1

2. alcophosphamide:NAD+ oxidoreductase (APOR)
   Aldophosphamide + H+ + NADH <-> Alcophosphamide + NAD+  (cytosol)
   Genes: I6G60_RS11990 [WP_003455712.1] or yiaY [WP_003455491.1] or AC1_RS01850 or WP_003474541.1 or I6G60_RS01060 [WP_003459942.1] or AC1_RS05665

3. 2-carboxybenzaldehyde dehydrogenase (CBZALDDH)
   H2O + NAD+ + o-Formylbenzoic acid <-> 2 H+ + NADH + Phthalate  (cytosol)
   Genes: AC1_RS00075 or WP_003455031.1

4. 2-Hydroxy-6-oxo-6-(2-carboxyphenyl)-hexa-2,4-dienoate hydrolase (HOHDNTH)
   2-Hydroxy-6-oxo-6-(2-carboxyphenyl)-hexa-2,4-dienoate + H2O <-> H+ + 2-Oxopent-4-enoate + Phthalate  (cytosol)
   Genes: AC1_RS05125

5. 2-Hydroxy-6-oxo-(2-aminophenyl)-hexa-2,4-dienoate benzoylhydrolase (HOAPHDBH)
   2-Hydroxy-6-oxo-(2-aminophenyl)-hexa-2,4-dienoate + H2O <-> anthranilate + H+ + 2-Oxopent-4-enoate  (cytosol)
   Genes: AC1_RS05125

6. 2-Hydroxy-6-oxo-octa-2,4-dienoate acylhydrolase (HOODAH)
   2-Hydroxy-6-oxo-octa-2,4-dienoate + H2O <-> H+ + 2-Oxopent-4-enoate + Propionate  (cytosol)
   Genes: AC1_RS05125

7. 2-chloro-2,5-dihydro-5-oxofuran-2-acetate lyase (CDHOFAL)
   H+ + 2,3,5-Trichloro-cis,cis-muconate <-> Hydrochloric Acid + 2,5-Dichloro-carboxymethylenebut-2-en-4-olide  (cytosol)
   Genes: WP_003455196.1

8. 3-Chloro-cis,cis-muconate cycloisomerisation (CLMCI)
   3-Chloro-cis,cis-muconate + H+ <-> Hydrochloric Acid + 4-Carboxymethylenebut-2-en-4-olide  (cytosol)
   Genes: WP_003455196.1

9. 2,5-Dichloro-cis,cis-muconate synthase (DCMS)
   Hydrochloric Acid + trans-2-Chlorodienelactone <-> 2,5-Dichloro-cis,cis-muconate + H+  (cytosol)
   Genes: WP_003455196.1

10. Dichloromethane chloride-lyase (chloride-hydrolysing) (DCMTHCL)
   Dichloromethane + H2O <-> 2 Hydrochloric Acid + formaldehyde  (cytosol)
   Genes: WP_003460746.1

11. formaldehyde:NAD+ oxidoreductase (mycothiol-formylating) (FALDOR)
   formaldehyde + Mycothiol + NAD+ <-> H+ + NADH + S-Formylmycothiol  (cytosol)
   Genes: WP_003455031.1 or AC1_RS00075

12. Cyclohexylamine:oxygen oxidoreductase (deaminating) (CHAOR)
   Cyclohexylamine + H2O + O2 -> Cyclohexanone + Hydrogen peroxide + Ammonium  (cytosol)
   Genes: WP_003455255.1 or AC1_RS02365

13. 3-Carboxy-2-hydroxymuconate semialdehyde decarboxylase (CHMSADC)
   2-Hydroxymuconate semialdehyde + CO2 <-> 3-Carboxy-2-hydroxymuconate semialdehyde + H+  (cytosol)
   Genes: WP_003458011.1 or WP_003458563.1

14. Bis(4-chlorophenyl)methane carboxylase (CLPMC)
   Bis(4-chlorophenyl)methane + CO2 <-> Bis(4-chlorophenyl)acetate + H+  (cytosol)
   Genes: WP_003458011.1 or WP_003458563.1

15. cis-3-Chloro-2-propene-1-ol:NAD+ oxidoreductase (CLPOR)
   cis-3-Chloro-2-propene-1-ol + NAD+ <-> cis-3-Chloroallyl aldehyde + H+ + NADH  (cytosol)
   Genes: I6G60_RS11990 [WP_003455712.1] or yiaY [WP_003455491.1] or AC1_RS01850 or WP_003474541.1 or I6G60_RS01060 [WP_003459942.1] or AC1_RS05665

16. Cyromazine hydrolase (CMZNH)
   Cyclopropylmelamine + H2O + H+ <-> N-Cyclopropylammeline + Ammonium  (cytosol)
   Genes: AC1_RS10660

17. N-Cyclopropylammeline Hydrolase (CPAMLNH)
   N-Cyclopropylammeline + H2O + H+ <-> N-Cyclopropylammelide + Ammonium  (cytosol)
   Genes: AC1_RS10660

18. N-Cyclopropylammelide Hydrolase (CPALDH)
   N-Cyclopropylammelide + H2O + H+ <-> Cyanuric acid + Cyclopropylamine  (cytosol)
   Genes: AC1_RS10660

19. 5,6-dihydro-5-fluorouracil amidohydrolase (DHFUAH)
   5,6-Dihydro-5-fluorouracil + H2O <-> alpha-Fluoro-beta-ureidopropionic acid + H+  (cytosol)
   Genes: AC1_RS05320

20. 5-deoxy-5-fluorocytidine aminohydrolase (DOFCAH)
   5-Deoxy-5-fluorocytidine + H2O + H+ <-> 5-Deoxy-5-fluorouridine + Ammonium  (cytosol)
   Genes: WP_042266795.1 or AC1_RS10940

21. 5-fluoromuconolactone lyase (decyclizing) (FMLL)
   2-Fluoro-cis,cis-muconate + H+ <-> 5-Fluoromuconolactone  (cytosol)
   Genes: WP_003455196.1

22. ATP:5-fluorouridine 5-phosphotransferase (FUDNPT)
   5-Fluorouridine + ATP <-> 5-Fluorouridine monophosphate + ADP  (cytosol)
   Genes: AC1_RS12325

23. 5-fluorouridine monophosphate:diphosphate phospho-alpha-D-ribosyl-transferase (FUMNPRT)
   5-Fluorouracil + H+ + 5-Phospho-alpha-D-ribose 1-diphosphate <-> 5-Fluorouridine monophosphate + Diphosphate  (cytosol)
   Genes: WP_003457123.1 or AC1_RS06505

24. SN38 glucuronide glucuronosohydrolase (GRNDGH)
   H2O + SN38 glucuronide <-> D-glucuronate + SN-38  (cytosol)
   Genes: WP_003457501.1

25. 2-hydroxybiphenyl-2-sulfinate sulfohydrolase (HBPSSH)
   H2O + 2-(2-Hydroxyphenyl)benzenesulfinate <-> 2-Hydroxybiphenyl + H+ + Sulfite  (cytosol)
   Genes: I6G60_RS14280 [WP_003455496.1]

26. 2-Hydroxyisophthalate Decarboxylase (HIPDC)
   H+ + 2-Hydroxy-1,3-benzenedicarboxylic acid <-> CO2 + Salicylic acid, o-Hydroxybenzoic acid  (cytosol)
   Genes: WP_003458563.1 or WP_003458011.1

27. Trichloroethanol:NAD+ Oxidoreductase (HMR_7038), EC 1.1.1.1
   Chloral Hydrate + H+ + NADH -> Trichloroethanol + H2O + NAD+  (cytosol)
   Genes: AC1_RS05665 or I6G60_RS01060 [WP_003459942.1] or AC1_RS01850 or WP_003474541.1 or yiaY [WP_003455491.1] or I6G60_RS11990 [WP_003455712.1]

28. 4-Hydroxymethylsalicylaldehyde: NAD+ Oxidoreductase (HMSALDOR)
   2-Hydroxy-4-hydroxymethyl-benzaldehyde + H2O + NAD+ <-> 4-Hydroxymethylsalicylate + 2 H+ + NADH  (cytosol)
   Genes: WP_003455031.1 or AC1_RS00075

29. 1-Hydroxy-2-naphthaldehyde: NAD+ Oxidoreductase (HNALDOR)
   1-Hydroxy-2-naphthaldehyde + H2O + NAD+ <-> 1-Hydroxy-2-naphthoate + 2 H+ + NADH  (cytosol)
   Genes: WP_003455031.1 or AC1_RS00075

30. 4-hydroxy-5-phenyltetrahydro-1,3-oxazin-2-one:NAD+ oxidoreductase (HPTHOOR)
   4-Hydroxy-5-phenyltetrahydro-1,3-oxazin-2-one + NAD+ <-> 5-Phenyl-1,3-oxazinane-2,4-dione + H+ + NADH  (cytosol)
   Genes: AC1_RS01850 or WP_003474541.1 or I6G60_RS11990 [WP_003455712.1] or yiaY [WP_003455491.1] or AC1_RS05665 or I6G60_RS01060 [WP_003459942.1]

31. 4-Isopropenyl-2-oxy-cyclohexanecarboxyl-CoA Hydrolase (IPOCHCCOAH)
   4-Isopropenyl-2-ketocyclohexane-1-carboxyl-CoA + H2O <-> 3-Isopropenylpimelyl-CoA + H+  (cytosol)
   Genes: AC1_RS05125

32. ATP:5-methyldeoxycytidine-5-phosphate phosphotransferase (MDOCPPT)
   ATP + Deoxy-5-methylcytidylate <-> 5-Methyldeoxycytidine diphosphate + ADP  (cytosol)
   Genes: pyrH [WP_003459788.1]

33. 3-Methylsalicylaldehyde: NAD+ Oxidoreductase (MSALDOR)
   H2O + 2-Hydroxy-3-methylbenzaldehyde + NAD+ <-> 3-Methylsalicylate + 2 H+ + NADH  (cytosol)
   Genes: AC1_RS00075 or WP_003455031.1

34. 6-mercaptopurin:oxygen oxidoreductase (MTPOR)
   Thiopurine + 2 H2O + 2 O2 -> 6-Thiourate + 2 Hydrogen peroxide  (cytosol)
   Genes: WP_003459888.1

35. 1-Naphthaldehyde: NAD+ Oxidoreductase (NPTHALDOR)
   1-Naphthaldehyde + H2O + NAD+ <-> alpha-Naphthoic acid + 2 H+ + NADH  (cytosol)
   Genes: AC1_RS00075 or WP_003455031.1

36. 2-Naphthaldehyde: NAD+ Oxidoreductase (NPTHLTOR)
   2-Naphthaldehyde + H2O + NAD+ <-> beta-Naphthoic acid + 2 H+ + NADH  (cytosol)
   Genes: AC1_RS00075 or WP_003455031.1

37. 6-oxocyclohex-1-ene-1-carbonyl-CoA hydrolase (decyclizing) (OCHCCOAH)
   6-Ketoxycyclohex-1-ene-1-carboxyl-CoA + 2 H2O <-> 3-Hydroxypimelyl-CoA + H+  (cytosol)
   Genes: AC1_RS05125

38. 6-Oxo-2-hydroxy-7-(4-chlorophenyl)-3,8,8-trichloroocta-2E,4E,7E-trienoate hydrolase (OHTCOTH)
   6-Oxo-2-hydroxy-7-(4-chlorophenyl)-3,8,8-trichloroocta-2E,4E,7E- trienoate + H2O <-> 2-(4-Chlorophenyl)-3,3-dichloropropenoate + H+ + 2-Hydroxy-3-chloropenta-2,4-dienoate  (cytosol)
   Genes: AC1_RS05125

39. Penicillin hydrolase (PCNH)
   H2O + Penicillin <-> H+ + Penicilloic acid  (cytosol)
   Genes: AC1_RS05320

40. Penicillin G Hydrolase (PNCLNH)
   H2O + Penicillin G -> Benzylpenicilloic acid + H+  (cytosol)
   Genes: AC1_RS05320

41. 2-phenyl-1,3-propanediol monocarbamate:NAD+ oxidoreductase (PPDMCOR)
   2-Phenyl-1,3-propanediol monocarbamate + NAD+ <-> 3-Carbamoyl-2-phenylpropionaldehyde + H+ + NADH  (cytosol)
   Genes: AC1_RS05665 or I6G60_RS01060 [WP_003459942.1] or AC1_RS01850 or WP_003474541.1 or yiaY [WP_003455491.1] or I6G60_RS11990 [WP_003455712.1]

42. ATP:streptomycin 6-phosphotransferase (SMCNPT)
   ATP + Streptomycin <-> ADP + Streptomycin 6-phosphate  (cytosol)
   Genes: AC1_RS09570

43. Styrene-oxide isomerase (SOI)
   Styrene oxide <-> phenylacetaldehyde  (cytosol)
   Genes: I6G60_RS09295 [WP_003452122.1]

44. trans-3-Chloro-2-propene-1-ol:NAD+ oxidoreductase (TCLPOR)
   NAD+ + trans-3-Chloro-2-propene-1-ol <-> H+ + NADH + trans-3-Chloroallyl aldehyde  (cytosol)
   Genes: yiaY [WP_003455491.1] or I6G60_RS11990 [WP_003455712.1] or WP_003474541.1 or AC1_RS01850 or I6G60_RS01060 [WP_003459942.1] or AC1_RS05665

45. 6-thioinosine 5-monophosphate:NAD+ oxidoreductase (TIMNPOR)
   6-Thioinosine 5-monophosphate + H2O + NAD+ <-> 6-Thioxanthine 5-monophosphate + H+ + NADH  (cytosol)
   Genes: guaB [WP_003454518.1]

46. ATP:viomycin O-phosphotransferase (VMCNPT)
   ATP + Viomycin <-> ADP + H+ + O-Phosphoviomycin  (cytosol)
   Genes: I6G60_RS05250 [WP_003455106.1] or AC1_RS00635 or WP_042266343.1

Genes: WP_003458563.1, WP_003458011.1, I6G60_RS11990, yiaY, AC1_RS01850, WP_003474541.1, I6G60_RS01060, AC1_RS05665, AC1_RS00075, WP_003455031.1, WP_003455196.1, WP_003455255.1, AC1_RS02365, AC1_RS10660, WP_003460746.1, AC1_RS05320, WP_042266795.1, AC1_RS10940, AC1_RS12325, WP_003457123.1, AC1_RS06505, WP_003457501.1, I6G60_RS14280, AC1_RS05125, pyrH, WP_003459888.1, AC1_RS09570, I6G60_RS09295, guaB, I6G60_RS05250, AC1_RS00635, WP_042266343.1